Cardiolipin Biosynthesis CL(18:1(11Z)/18:1(9Z)/18:1(9Z)/22:6(4Z,7Z,10Z,13Z,16Z,19Z)) (SMP0028621, PW029498)

Organism: Homo sapiens
Category: Metabolic

Description:
Cardiolipin (CL) is an important component of the inner mitochondrial membrane where it constitutes about 20% of the total lipid composition. It is essential for the optimal function of numerous enzymes that are involved in mitochondrial energy metabolism. (Wikipedia) Cardiolipin biosynthesis occurs mainly in the mitochondria, but there also exists an alternative synthesis route for CDP-diacylglycerol that takes place in the endoplasmic reticulum. This second route may supplement this pathway. All membrane-localized enzymes are coloured dark green in the image. First, dihydroxyacetone phosphate (or glycerone phosphate) from glycolysis is used by the cytosolic enzyme glycerol-3-phosphate dehydrogenase [NAD(+)] to synthesize sn-glycerol 3-phosphate. Second, the mitochondrial outer membrane enzyme glycerol-3-phosphate acyltransferase esterifies an acyl-group to the sn-1 position of sn-glycerol 3-phosphate to form 1-acyl-sn-glycerol 3-phosphate (lysophosphatidic acid or LPA). Third, the enzyme 1-acyl-sn-glycerol-3-phosphate acyltransferase converts LPA into phosphatidic acid (PA or 1,2-diacyl-sn-glycerol 3-phosphate) by esterifying an acyl-group to the sn-2 position of the glycerol backbone. PA is then transferred to the inner mitochondrial membrane to continue cardiolipin synthesis. Fourth, magnesium-dependent phosphatidate cytidylyltransferase catalyzes the conversion of PA into CDP-diacylglycerol. Fifth, CDP-diacylglycerol--glycerol-3-phosphate 3-phosphatidyltransferase synthesizes phosphatidylglycerophosphate (PGP). Sixth, phosphatidylglycerophosphatase and protein-tyrosine phosphatase dephosphorylates PGP to form phosphatidylglycerol (PG). Last, cardiolipin synthase catalyzes the synthesis of cardiolipin by transferring a phosphatidyl group from a second CDP-diacylglycerol to PG. It requires a divalent metal cation cofactor.

Reactions and transport:
1. NADH + Dihydroxyacetone phosphate + Hydrogen Ion => NAD + Glycerol 3-phosphate; catalyst: Glycerol-3-phosphate dehydrogenase [NAD(+)], cytoplasmic (GPD1)
2. Glycerol 3-phosphate + cis-Vaccenoyl-CoA => Coenzyme A + LPA(18:1(11Z)/0:0); catalyst: Glycerol-3-phosphate acyltransferase 1, mitochondrial (GPAM)
3. Oleoyl-CoA + LPA(18:1(11Z)/0:0) => Coenzyme A + PA(18:1(11Z)/18:1(9Z)); catalyst: 1-acyl-sn-glycerol-3-phosphate acyltransferase epsilon (AGPAT5)
4. Cytidine triphosphate + PA(18:1(11Z)/18:1(9Z)) => CDP-DG(18:1(11Z)/18:1(9Z)) + Pyrophosphate; catalyst: Phosphatidate cytidylyltransferase 2 (CDS2); EC 2.7.7.41
5. CDP-DG(18:1(11Z)/18:1(9Z)) + Glycerol 3-phosphate => Cytidine monophosphate + PGP(18:1(11Z)/18:1(9Z)); catalyst: CDP-diacylglycerol--glycerol-3-phosphate 3-phosphatidyltransferase, mitochondrial (PGS1); EC 2.7.8.5
6. PGP(18:1(11Z)/18:1(9Z)) + Water => PG(18:1(11Z)/18:1(9Z)) + Phosphate; catalyst: Phosphatidylglycerophosphatase and protein-tyrosine phosphatase 1 (PTPMT1)
7. CDP-DG(18:1(9Z)/22:6(4Z,7Z,10Z,13Z,16Z,19Z)) + PG(18:1(11Z)/18:1(9Z)) => Cytidine monophosphate + CL(18:1(11Z)/18:1(9Z)/18:1(9Z)/22:6(4Z,7Z,10Z,13Z,16Z,19Z)); catalyst: Cardiolipin synthase (CRLS1)

Linked pathways:
Glycolysis via Dihydroxyacetone phosphate

Proteins:
Phosphatidate cytidylyltransferase 2 (CDS2, O95674); Cardiolipin synthase (CRLS1, Q9UJA2); CDP-diacylglycerol--glycerol-3-phosphate 3-phosphatidyltransferase, mitochondrial (PGS1, Q32NB8); Glycerol-3-phosphate acyltransferase 1, mitochondrial (GPAM, Q9HCL2); Glycerol-3-phosphate dehydrogenase [NAD(+)], cytoplasmic (GPD1, P21695); Phosphatidylglycerophosphatase and protein-tyrosine phosphatase 1 (PTPMT1, Q8WUK0); 1-acyl-sn-glycerol-3-phosphate acyltransferase epsilon (AGPAT5, Q9NUQ2)

Metabolites:
CDP-DG(18:1(11Z)/18:1(9Z)); CDP-DG(18:1(9Z)/22:6(4Z,7Z,10Z,13Z,16Z,19Z)); CL(18:1(11Z)/18:1(9Z)/18:1(9Z)/22:6(4Z,7Z,10Z,13Z,16Z,19Z)); Coenzyme A; Cytidine monophosphate; Cytidine triphosphate; Dihydroxyacetone phosphate; Glycerol 3-phosphate; Hydrogen Ion; LPA(18:1(11Z)/0:0); NAD; NADH; Oleoyl-CoA; PA(18:1(11Z)/18:1(9Z)); PG(18:1(11Z)/18:1(9Z)); PGP(18:1(11Z)/18:1(9Z)); Phosphate; Pyrophosphate; Water; cis-Vaccenoyl-CoA

References:
PMID 16678169, PMID 21173190, PMID 22409430, PMID 18238778, PMID 16460752, PMID 24549054, PMID 7772607, PMID 14702039, PMID 17974005